AGORA2 Paeniclostridium sordellii 8483: Thiamine metabolism
Organism: Paeniclostridium sordellii 8483
7 reactions and 9 genes.
Reactions are grouped by the subsystem they have in other AGORA2 strains.

- ATP + L-cysteine + 1-deoxy-D-xylulose 5-phosphate + L-tyrosine -> 4-Hydroxy-benzyl alcohol + 4-Methyl-5-(2-phosphoethyl)-thiazole + L-alanine + AMP + CO2 + H2O + H+ + Diphosphate in the cytoplasm. thiazole phosphate synthesis, encoded by unknown genes and (Paeniclostridium_sordellii_8483__.RAST.CDS.764 or Paeniclostridium_sordellii_8483__.RAST.CDS.2228 or Paeniclostridium_sordellii_8483__.RAST.CDS.201 or Paeniclostridium_sordellii_8483__.RAST.CDS.1241).
- 2-Methyl-4-amino-5-hydroxymethylpyrimidine diphosphate + 4-Methyl-5-(2-phosphoethyl)-thiazole + H+ -> Diphosphate + Thiamin monophosphate in the cytoplasm. thiamine-phosphate diphosphorylase (EC 2.5.1.3), encoded by Paeniclostridium_sordellii_8483__.RAST.CDS.814.
- ATP + Thiamin -> AMP + H+ + Thiamine diphosphate in the cytoplasm. Thiamin Pyrophosphokinase (Ec 2.7.6.2), encoded by Paeniclostridium_sordellii_8483__.RAST.CDS.63.
- H2O + Thiamin -> 4-Amino-5-hydroxymethyl-2-methylpyrimidine + 4-Methyl-5-(2-hydroxyethyl)-thiazole + H+ in the cytoplasm. thiaminase (EC 3.5.99.2), encoded by Paeniclostridium_sordellii_8483__.RAST.CDS.816.
- 4-Amino-5-hydroxymethyl-2-methylpyrimidine + ATP -> 4-Amino-2-methyl-5-phosphomethylpyrimidine + ADP + H+ in the cytoplasm. hydroxymethylpyrimidine kinase (ATP) (EC 2.7.1.49), encoded by Paeniclostridium_sordellii_8483__.RAST.CDS.818.
- 4-Amino-2-methyl-5-phosphomethylpyrimidine + ATP -> 2-Methyl-4-amino-5-hydroxymethylpyrimidine diphosphate + ADP in the cytoplasm. phosphomethylpyrimidine kinase (EC 2.7.4.7), encoded by Paeniclostridium_sordellii_8483__.RAST.CDS.818.
- 4-Methyl-5-(2-hydroxyethyl)-thiazole + ATP -> 4-Methyl-5-(2-phosphoethyl)-thiazole + ADP + H+ in the cytoplasm. hydroxyethylthiazole kinase (EC 2.7.1.50), encoded by Paeniclostridium_sordellii_8483__.RAST.CDS.817.